One subsystem of UTI89 (AuReMe/MeneVal), a genome-scale metabolic model of an organism or community that the file does not name: 6 reactions and 6 genes.

1. menaquinone-specific isochorismate synthase
   chorismate <-> isochorismate  (cytosol)
   Genes: (UTI89_C0595) or (UTI89_C2549)

2. 2-succinyl-5-enolpyruvyl-6-hydroxy-3-cyclohexene-1-carboxylate
   H+ + isochorismate + 2-oxoglutarate -> 2-succinyl-5-enolpyruvoyl-6-hydroxy-3-cyclohexene-1-carboxylate + CO2  (cytosol)
   Genes: UTI89_C2548

3. 2-succinyl-6-hydroxy-2,4-cyclohexadiene-1-carboxylate synthase
   2-succinyl-5-enolpyruvoyl-6-hydroxy-3-cyclohexene-1-carboxylate -> (1R,6R)-6-hydroxy-2-succinylcyclohexa-2,4-diene-1-carboxylate + pyruvate  (cytosol)
   Genes: UTI89_C2548

4. O-succinylbenzoate-CoA synthase
   (1R,6R)-6-hydroxy-2-succinylcyclohexa-2,4-diene-1-carboxylate -> 2-succinylbenzoate + H2O  (cytosol)
   Genes: UTI89_C2544

5. O-succinylbenzoate-CoA synthase
   2-succinylbenzoate + CoA + ATP -> 4-(2'-carboxyphenyl)-4-oxobutyryl-CoA + AMP + diphosphate  (cytosol)
   Genes: (UTI89_C2543) or (UTI89_C2544)

6. dihydroxynaphtoic acid synthetase
   H+ + 4-(2'-carboxyphenyl)-4-oxobutyryl-CoA -> 1,4-dihydroxy-2-naphthoyl-CoA + H2O  (cytosol)
   Genes: UTI89_C2545

Genes: UTI89_C2548, UTI89_C0595, UTI89_C2549, UTI89_C2545, UTI89_C2543, UTI89_C2544

Subsystem: 2-carboxy-1,4-naphthoquinol biosynthesis